One subsystem of Path2Models BMID000000141757, a genome-scale metabolic model of Lactobacillus salivarius (strain UCC118): 12 reactions and 10 genes.
The model assigns no subsystems; reactions are grouped by the KEGG pathway of their KEGG reaction, so a group may be only a fragment of its pathway. Arrows are two-way because the pipeline did not curate directions.

1. ATP:thiamine-diphosphate phosphotransferase, EC 2.7.4.15, 2.7.6.2
   Thiamin triphosphate + ADP <-> ATP + Thiamine diphosphate  (intracellular)
   Genes: LSL_0618

2. ATP:thiamine diphosphotransferase, EC 2.7.6.2
   H(+) + AMP + Thiamine diphosphate <-> ATP + Thiamine  (intracellular)
   Genes: LSL_0618

3. Thiamin-triphosphate phosphohydrolase, EC 3.6.1.28
   Thiamin triphosphate + H2O <-> H(+) + Thiamine diphosphate + phosphate  (intracellular)
   Genes: LSL_0618

4. ATP:thiamin-phosphate phosphotransferase, EC 2.7.4.16
   ATP + thiamine(1+) monophosphate(2-) <-> ADP + Thiamine diphosphate  (intracellular)

5. L-cysteine:[ThiI] sulfurtransferase, EC 2.8.1.7
   L-cysteine zwitterion + [Enzyme]-cysteine <-> L-alanine zwitterion + [Enzyme]-S-sulfanylcysteine  (intracellular)
   Genes: LSL_0860 or LSL_1074 or LSL_1879

6. R07461
   [Enzyme]-S-sulfanylcysteine + C15813 <-> C15814  (intracellular)
   Genes: LSL_1073

7. ATP:4-amino-2-methyl-5-phosphomethylpyrimidine phosphotransferase, EC 2.7.4.7
   2-Methyl-4-amino-5-hydroxymethylpyrimidine diphosphate + ADP <-> ATP + 4-amino-2-methyl-5-phosphonatomethylpyrimidine(2-)  (intracellular)
   Genes: LSL_1583 or MetaCyc_GJDJ_1687_MONOMER

8. ATP:4-amino-5-hydroxymethyl-2-methylpyrimidine 5-phosphotransferase, EC 2.7.1.49
   H(+) + ADP + 4-amino-2-methyl-5-phosphonatomethylpyrimidine(2-) <-> ATP + 4-amino-5-hydroxymethyl-2-methylpyrimidine  (intracellular)
   Genes: LSL_1583 or MetaCyc_GJDJ_1687_MONOMER

9. 1-Deoxy-D-xylulose-5-phosphate pyruvate-lyase (carboxylating), EC 2.2.1.7
   H(+) + pyruvate + D-glyceraldehyde 3-phosphate <-> CO(2) + 1-deoxy-D-xylulose 5-phosphate(2-)  (intracellular)
   Genes: LSL_0209 or MetaCyc_GJDJ_233_MONOMER

10. 2-(2-carboxy-4-methylthiazol-5-yl)ethyl phosphate isomerase, EC 5.3.99.10
   2-(2-carboxy-4-methylthiazol-5-yl)ethyl phosphate <-> (R,Z)- 2-(2-carboxy-4-methylthiazol-5(2H)-ylidene)ethyl phosphate  (intracellular)

11. 2-methyl-4-amino-5-hydroxymethylpyrimidine-diphosphate:4-methyl-5-(2-phosphoethyl)-thiazole 2-methyl-4-aminopyridine-5-methenyltransferase, EC 2.5.1.3
   H(+) + 2-Methyl-4-amino-5-hydroxymethylpyrimidine diphosphate + 4-methyl-5-(2-phosphonatooxyethyl)thiazole(2-) <-> diphosphate(3-) + thiamine(1+) monophosphate(2-)  (intracellular)
   Genes: MetaCyc_GJDJ_1687_MONOMER

12. ATP:4-methyl-5-(2-hydroxyethyl)-thiazole 2-phosphotransferase, EC 2.7.1.50
   H(+) + ADP + 4-methyl-5-(2-phosphonatooxyethyl)thiazole(2-) <-> ATP + 5-(2-hydroxyethyl)-4-methylthiazole  (intracellular)
   Genes: MetaCyc_GJDJ_1707_MONOMER

Subsystem: Thiamine metabolism